One subsystem of KBase model GCF_000953135.1, a genome-scale metabolic model of Legionella fallonii LLAP-10: 18 reactions and 16 genes.
The model file names no subsystems; reactions are grouped by the subsystem or pathway that their identifiers have in BiGG, VMH, KEGG or MetaCyc, so a group may be only a fragment of its pathway.

- ATP + Shikimate <-> ADP + H+ + 3-phosphoshikimate in the cytosol. ATP:shikimate 3-phosphotransferase (EC 2.7.1.71), encoded by LFA_RS04485. KEGG R02412.
- Phosphoenolpyruvate + 3-phosphoshikimate <-> Phosphate + 5-O--1-Carboxyvinyl-3-phosphoshikimate in the cytosol. Phosphoenolpyruvate:3-phosphoshikimate 5-O-(1-carboxyvinyl)-transferase (EC 2.5.1.19), encoded by LFA_RS02185 and LFA_RS06115. KEGG R03460.
- 5-O--1-Carboxyvinyl-3-phosphoshikimate -> Phosphate + Chorismate in the cytosol. 5-O-(1-Carboxyvinyl)-3-phosphoshikimate phosphate-lyase (chorismate-forming) (EC 4.2.3.5), encoded by LFA_RS10430. KEGG R01714.
- L-Glutamine + Chorismate -> Pyruvate + L-Glutamate + H+ + Anthranilate in the cytosol. Chorismate pyruvate-lyase (amino-accepting) (EC 4.1.3.27), encoded by LFA_RS07925 and LFA_RS03915. KEGG R00986.
- Anthranilate + PRPP -> PPi + H+ + N-5-phosphoribosyl-anthranilate in the cytosol. N-(5-Phospho-D-ribosyl)anthranilate:pyrophosphate phosphoribosyl-transferase (EC 2.4.2.18), encoded by LFA_RS03910. KEGG R01073.
- N-5-phosphoribosyl-anthranilate <-> 1-(2-carboxyphenylamino)-1-deoxyribulose 5-phosphate in the cytosol. N-(5-Phospho-beta-D-ribosyl)anthranilate ketol-isomerase (EC 5.3.1.24), encoded by LFA_RS05590. KEGG R03509.
- H+ + 1-(2-carboxyphenylamino)-1-deoxyribulose 5-phosphate -> H2O + CO2 + Indoleglycerol phosphate in the cytosol. 1-(2-Carboxyphenylamino)-1-deoxy-D-ribulose-5-phosphate carboxy-lyase(cyclizing) (EC 4.1.1.48), encoded by LFA_RS03905. KEGG R03508.
- Indoleglycerol phosphate <-> Glyceraldehyde3-phosphate + indol in the cytosol. (1S,2R)-1-C-(indol-3-yl)glycerol 3-phosphate D-glyceraldehyde-3-phosphate-lyase (EC 4.1.2.8, 4.2.1.20), encoded by LFA_RS05600 and LFA_RS05595. KEGG R02340.
- L-Serine + indol -> H2O + L-Tryptophan in the cytosol. L-serine hydro-lyase (adding indole; L-tryptophan-forming) (EC 4.2.1.122, 4.2.1.20), encoded by LFA_RS05595 and LFA_RS05600. KEGG R00674.
- NH3 + Chorismate -> H2O + Pyruvate + H+ + Anthranilate in the cytosol. chorismate pyruvate-lyase (amino-accepting; anthranilate-forming) (EC 4.1.3.27), encoded by LFA_RS07925 and LFA_RS03915. KEGG R00985.
- Chorismate -> Prephenate in the cytosol. Chorismate pyruvatemutase (EC 5.4.99.5), no gene assigned. KEGG R01715.
- Oxaloacetate + Pretyrosine <-> L-Aspartate + Prephenate in the cytosol. L-arogenate:2-oxoglutarate aminotransferase (EC 2.6.1.57, 2.6.1.78), encoded by LFA_RS09860. KEGG R01731.
- H+ + Prephenate -> H2O + CO2 + Phenylpyruvate in the cytosol. prephenate hydro-lyase (decarboxylating; phenylpyruvate-forming) (EC 4.2.1.51, 4.2.1.91), no gene assigned. KEGG R01373.
- NADP + Shikimate <-> NADPH + H+ + 3-Dehydroshikimate in the cytosol. Shikimate:NADP+ 3-oxidoreductase (EC 1.1.1.25, 1.1.1.282), encoded by LFA_RS16170. KEGG R02413.
- H2O + Phosphoenolpyruvate + D-Erythrose4-phosphate -> Phosphate + DAHP in the cytosol. Phosphoenolpyruvate:D-erythrose-4-phosphate C-(1-carboxyvinyl)transferase (phosphate hydrolysing, 2-carboxy-2-oxoethyl-forming) (EC 2.5.1.54, 4.1.2.15), encoded by LFA_RS10055. KEGG R01826.
- DAHP -> Phosphate + 5-Dehydroquinate in the cytosol. 2-Dehydro-3-deoxy-D-arabino-heptonate 7-phosphate phosphate-lyase (cyclyzing) (EC 4.2.3.4), encoded by LFA_RS04490. KEGG R03083.
- 5-Dehydroquinate -> H2O + 3-Dehydroshikimate in the cytosol. 3-Dehydroquinate hydro-lyase (EC 4.2.1.10), encoded by LFA_RS12115. KEGG R03084.
- NADP + Pretyrosine -> NADPH + CO2 + L-Tyrosine in the cytosol. L-arogenate:NADP+ oxidoreductase (EC 1.3.1.78, 1.3.1.79), no gene assigned. KEGG R00733.

Subsystem: Phenylalanine, tyrosine and tryptophan biosynthesis